One subsystem of Model Exported from COBRA Toolbox (emilpaulitz/PCM), a genome-scale metabolic model of an organism or community that the file does not name: 54 reactions and 24 genes.

1. (S)-malate:NAD+ oxidoreductase (decarboxylating), EC 1.1.1.38, 1.1.1.39
   Malate + NAD+ + 0.44804 prot_standard -> NADH + Pyruvate + CO2, carbon dioxide  (chloroplast)
   Rhea 12653, 12654; KEGG R00214; MetaNetX MNXR101446
   Note: Imported from aragem model, gpr from Uniprot

2. RuBisCO, EC 4.1.1.39
   H2O, water + Ribulose 1,5-bisphosphate + CO2, carbon dioxide + 1.14905 prot_G00076 + 3.58774 prot_O03042 -> 2 H+, proton + 2 3-Phosphoglycerate + rubisco carboxylation/oxygenation constraint  (chloroplast)
   Genes: ATBla_1_1G59590 and AtCg00490
   Rhea 23124, 23125; KEGG R00024; MetaNetX MNXR191185

3. (S)-malate:NADP+ oxidoreductase (reversible), EC 1.1.1.82
   NADPH + Oxaloacetate + H+, proton + 0.00736568 prot_G01309 -> NADP+ + Malate  (chloroplast)
   Genes: ATBla_1_5G57070
   Rhea 10824, 10825; KEGG R00343; MetaNetX MNXR101444

4. (S)-malate:NADP+ oxidoreductase, EC 1.1.1.82
   NADP+ + Malate + 0.00736568 prot_G01309 -> NADPH + Oxaloacetate + H+, proton  (chloroplast)
   Genes: ATBla_1_5G57070
   Rhea 10824, 10825; KEGG R00343; MetaNetX MNXR101444

5. phosphate:oxaloacetate carboxy-lyase (adding phosphate;phosphoenolpyruvate-forming), EC 4.1.1.31
   Orthophosphate + Oxaloacetate + H+, proton + 0.44804 prot_standard -> H2O, water + Phosphoenolpyruvate + CO2, carbon dioxide  (chloroplast)
   KEGG R00345; MetaNetX MNXR103096
   Note: Imported from aragem model, gpr from Uniprot

6. D-Fructose-1,6-bisphosphate 1-phosphohydrolase, EC 3.1.3.11
   H2O, water + Fructose 1,6-bisphosphate + 4.18033 prot_G00899 -> Orthophosphate + 2 H+, proton + D-Fructose 6-phosphate  (chloroplast)
   Genes: ATBla_1_3G49660
   Rhea 11064, 11065; KEGG R00762; MetaNetX MNXR147046

7. D-glyceraldehyde-3-phosphate:NAD+ oxidoreductase (phosphorylating) (reversible), EC 1.2.1.12, 1.2.1.59
   NADH + H+, proton + 3-Phospho-D-glyceroyl phosphate + 0.140667 prot_G00062 -> Orthophosphate + Glyceraldehyde 3-phosphate + NAD+  (chloroplast)
   Genes: ATBla_1_1G25060
   Rhea 10300, 10301; KEGG R01061; MetaNetX MNXR191943

8. D-glyceraldehyde-3-phosphate aldose-ketose-isomerase, EC 5.3.1.1
   Glyceraldehyde 3-phosphate + 0.00227338 prot_G00455 -> glycerone phosphate  (chloroplast)
   Genes: ATBla_1_2G21180
   Rhea 18585, 18586; KEGG R01015; MetaNetX MNXR146574

9. D-glyceraldehyde-3-phosphate aldose-ketose-isomerase (reversible), EC 5.3.1.1
   glycerone phosphate + 0.00709799 prot_G00455 -> Glyceraldehyde 3-phosphate  (chloroplast)
   Genes: ATBla_1_2G21180
   Rhea 18585, 18586; KEGG R01015; MetaNetX MNXR146574

10. D-glyceraldehyde-3-phosphate:NAD+ oxidoreductase (phosphorylating), EC 1.2.1.12, 1.2.1.59
   Orthophosphate + Glyceraldehyde 3-phosphate + NAD+ + 0.0862292 prot_G00062 -> NADH + H+, proton + 3-Phospho-D-glyceroyl phosphate  (chloroplast)
   Genes: ATBla_1_1G25060
   Rhea 10300, 10301; KEGG R01061; MetaNetX MNXR191943

11. D-glyceraldehyde-3-phosphate:NAD+ oxidoreductase (phosphorylating) (reversible), EC 1.2.1.12, 1.2.1.59
   NADH + H+, proton + 3-Phospho-D-glyceroyl phosphate + 0.140475 prot_G00017 -> Orthophosphate + Glyceraldehyde 3-phosphate + NAD+  (chloroplast)
   Genes: ATBla_1_1G71360
   Rhea 10300, 10301; KEGG R01061; MetaNetX MNXR191943

12. D-glyceraldehyde-3-phosphate:NAD+ oxidoreductase (phosphorylating), EC 1.2.1.12, 1.2.1.59
   Orthophosphate + Glyceraldehyde 3-phosphate + NAD+ + 0.0861111 prot_G00017 -> NADH + H+, proton + 3-Phospho-D-glyceroyl phosphate  (chloroplast)
   Genes: ATBla_1_1G71360
   Rhea 10300, 10301; KEGG R01061; MetaNetX MNXR191943

13. D-glyceraldehyde-3-phosphate:NADP+ oxidoreductase (phosphorylating), EC 1.2.1.13, 1.2.1.59
   NADPH + H+, proton + 3-Phospho-D-glyceroyl phosphate + 0.0234215 prot_G00783 -> NADP+ + Orthophosphate + Glyceraldehyde 3-phosphate  (chloroplast)
   Genes: ATBla_1_3G35670
   Rhea 10296, 10297; KEGG R01063; MetaNetX MNXR191945

14. D-Fructose 6-phosphate:D-glyceraldehyde-3-phosphate glycolaldehyde transferase, EC 2.2.1.1
   D-Fructose 6-phosphate + Glyceraldehyde 3-phosphate + 0.173234 prot_G00418 -> 2 H+, proton + Xylulose 5-phosphate + Erythrose 4-phosphate  (chloroplast)
   Genes: ATBla_1_2G44520
   Rhea 27626, 27627; KEGG R01067; MetaNetX MNXR106812

15. D-glyceraldehyde-3-phosphate:NADP+ oxidoreductase (phosphorylating), EC 1.2.1.13, 1.2.1.59
   NADPH + H+, proton + 3-Phospho-D-glyceroyl phosphate + 0.0236224 prot_G00297 + 0.0262377 prot_G00385 -> NADP+ + Orthophosphate + Glyceraldehyde 3-phosphate  (chloroplast)
   Genes: ATBla_1_1G21820 and ATBla_1_1G41920
   Rhea 10296, 10297; KEGG R01063; MetaNetX MNXR191945

16. D-Fructose 6-phosphate:D-glyceraldehyde-3-phosphate glycolaldehyde transferase, EC 2.2.1.1
   D-Fructose 6-phosphate + Glyceraldehyde 3-phosphate + 0.173354 prot_G00911 -> 2 H+, proton + Xylulose 5-phosphate + Erythrose 4-phosphate  (chloroplast)
   Genes: ATBla_1_3G55910
   Rhea 27626, 27627; KEGG R01067; MetaNetX MNXR106812

17. D-glyceraldehyde-3-phosphate:NADP+ oxidoreductase (phosphorylating), EC 1.2.1.13, 1.2.1.59
   NADPH + H+, proton + 3-Phospho-D-glyceroyl phosphate + 0.0236224 prot_G00297 + 0.0234215 prot_G00783 -> NADP+ + Orthophosphate + Glyceraldehyde 3-phosphate  (chloroplast)
   Genes: ATBla_1_1G21820 and ATBla_1_3G35670
   Rhea 10296, 10297; KEGG R01063; MetaNetX MNXR191945

18. D-fructose-1,6-bisphosphate D-glyceraldehyde-3-phosphate-lyase (glycerone-phosphate-forming) (reversible), EC 4.1.2.13
   4 H+, proton + glycerone phosphate + Glyceraldehyde 3-phosphate + 1.22417 prot_G00516 -> Fructose 1,6-bisphosphate  (chloroplast)
   Genes: ATBla_1_2G10120
   Rhea 14729, 14730; KEGG R01068; MetaNetX MNXR153519

19. D-fructose-1,6-bisphosphate D-glyceraldehyde-3-phosphate-lyase (glycerone-phosphate-forming), EC 4.1.2.13
   Fructose 1,6-bisphosphate + 0.151835 prot_G00516 -> 4 H+, proton + glycerone phosphate + Glyceraldehyde 3-phosphate  (chloroplast)
   Genes: ATBla_1_2G10120
   Rhea 14729, 14730; KEGG R01068; MetaNetX MNXR153519

20. D-glyceraldehyde-3-phosphate:NADP+ oxidoreductase (phosphorylating), EC 1.2.1.13, 1.2.1.59
   NADPH + H+, proton + 3-Phospho-D-glyceroyl phosphate + 0.0262377 prot_G00385 + 0.0234215 prot_G00783 -> NADP+ + Orthophosphate + Glyceraldehyde 3-phosphate  (chloroplast)
   Genes: ATBla_1_1G41920 and ATBla_1_3G35670
   Rhea 10296, 10297; KEGG R01063; MetaNetX MNXR191945

21. D-fructose-1,6-bisphosphate D-glyceraldehyde-3-phosphate-lyase (glycerone-phosphate-forming) (reversible), EC 4.1.2.13
   4 H+, proton + glycerone phosphate + Glyceraldehyde 3-phosphate + 1.24014 prot_G00467 -> Fructose 1,6-bisphosphate  (chloroplast)
   Genes: ATBla_1_2G21350
   Rhea 14729, 14730; KEGG R01068; MetaNetX MNXR153519

22. D-fructose-1,6-bisphosphate D-glyceraldehyde-3-phosphate-lyase (glycerone-phosphate-forming), EC 4.1.2.13
   Fructose 1,6-bisphosphate + 0.153816 prot_G00467 -> 4 H+, proton + glycerone phosphate + Glyceraldehyde 3-phosphate  (chloroplast)
   Genes: ATBla_1_2G21350
   Rhea 14729, 14730; KEGG R01068; MetaNetX MNXR153519

23. D-Fructose 6-phosphate:D-glyceraldehyde-3-phosphate glycolaldehyde transferase (reversible), EC 2.2.1.1
   2 H+, proton + Xylulose 5-phosphate + Erythrose 4-phosphate + 0.173234 prot_G00418 -> D-Fructose 6-phosphate + Glyceraldehyde 3-phosphate  (chloroplast)
   Genes: ATBla_1_2G44520
   Rhea 27626, 27627; KEGG R01067; MetaNetX MNXR106812

24. D-fructose-1,6-bisphosphate D-glyceraldehyde-3-phosphate-lyase (glycerone-phosphate-forming) (reversible), EC 4.1.2.13
   4 H+, proton + glycerone phosphate + Glyceraldehyde 3-phosphate + 1.24274 prot_G00981 -> Fructose 1,6-bisphosphate  (chloroplast)
   Genes: ATBla_1_4G45840
   Rhea 14729, 14730; KEGG R01068; MetaNetX MNXR153519

25. D-fructose-1,6-bisphosphate D-glyceraldehyde-3-phosphate-lyase (glycerone-phosphate-forming), EC 4.1.2.13
   Fructose 1,6-bisphosphate + 0.154139 prot_G00981 -> 4 H+, proton + glycerone phosphate + Glyceraldehyde 3-phosphate  (chloroplast)
   Genes: ATBla_1_4G45840
   Rhea 14729, 14730; KEGG R01068; MetaNetX MNXR153519

26. D-Fructose 6-phosphate:D-glyceraldehyde-3-phosphate glycolaldehyde transferase (reversible), EC 2.2.1.1
   2 H+, proton + Xylulose 5-phosphate + Erythrose 4-phosphate + 0.173354 prot_G00911 -> D-Fructose 6-phosphate + Glyceraldehyde 3-phosphate  (chloroplast)
   Genes: ATBla_1_3G55910
   Rhea 27626, 27627; KEGG R01067; MetaNetX MNXR106812

27. D-xylulose-5-phosphate:thiamin diphosphate glycolaldehydetransferase; (reversible), EC 2.2.1.1
   Glyceraldehyde 3-phosphate + alpha,beta-Dihydroxyethyl-TPP + 0.173234 prot_G00418 -> ThPP, Thiamine pyrophosphate + 2 H+, proton + Xylulose 5-phosphate  (chloroplast)
   Genes: ATBla_1_2G44520
   KEGG R06861; MetaNetX MNXR110598

28. D-xylulose-5-phosphate:thiamin diphosphate glycolaldehydetransferase;, EC 2.2.1.1
   ThPP, Thiamine pyrophosphate + 2 H+, proton + Xylulose 5-phosphate + 0.173234 prot_G00418 -> Glyceraldehyde 3-phosphate + alpha,beta-Dihydroxyethyl-TPP  (chloroplast)
   Genes: ATBla_1_2G44520
   KEGG R06861; MetaNetX MNXR110598

29. D-xylulose-5-phosphate:thiamin diphosphate glycolaldehydetransferase; (reversible), EC 2.2.1.1
   Glyceraldehyde 3-phosphate + alpha,beta-Dihydroxyethyl-TPP + 0.173354 prot_G00911 -> ThPP, Thiamine pyrophosphate + 2 H+, proton + Xylulose 5-phosphate  (chloroplast)
   Genes: ATBla_1_3G55910
   KEGG R06861; MetaNetX MNXR110598

30. D-xylulose-5-phosphate:thiamin diphosphate glycolaldehydetransferase;, EC 2.2.1.1
   ThPP, Thiamine pyrophosphate + 2 H+, proton + Xylulose 5-phosphate + 0.173354 prot_G00911 -> Glyceraldehyde 3-phosphate + alpha,beta-Dihydroxyethyl-TPP  (chloroplast)
   Genes: ATBla_1_3G55910
   KEGG R06861; MetaNetX MNXR110598

31. D-sedoheptulose-7-phosphate:thiamin diphosphate glycolaldehydetransferase (reversible), EC 2.2.1.1
   D-Ribose 5-phosphate + alpha,beta-Dihydroxyethyl-TPP + 0.173234 prot_G00418 -> ThPP, Thiamine pyrophosphate + 2 H+, proton + Sedoheptulose 7-phosphate  (chloroplast)
   Genes: ATBla_1_2G44520
   KEGG R06863; MetaNetX MNXR143595

32. D-sedoheptulose-7-phosphate:thiamin diphosphate glycolaldehydetransferase, EC 2.2.1.1
   ThPP, Thiamine pyrophosphate + 2 H+, proton + Sedoheptulose 7-phosphate + 0.173234 prot_G00418 -> D-Ribose 5-phosphate + alpha,beta-Dihydroxyethyl-TPP  (chloroplast)
   Genes: ATBla_1_2G44520
   KEGG R06863; MetaNetX MNXR143595

33. D-ribose-5-phosphate aldose-ketose-isomerase, EC 5.3.1.6
   D-Ribose 5-phosphate + 0.000129888 prot_G00735 -> Ribulose 5-phosphate  (chloroplast)
   Genes: ATBla_1_3G13880
   KEGG R01056; MetaNetX MNXR189850

34. D-ribose-5-phosphate aldose-ketose-isomerase (reversible), EC 5.3.1.6
   Ribulose 5-phosphate + 0.00196342 prot_G00735 -> D-Ribose 5-phosphate  (chloroplast)
   Genes: ATBla_1_3G13880
   KEGG R01056; MetaNetX MNXR189850

35. D-sedoheptulose-7-phosphate:thiamin diphosphate glycolaldehydetransferase (reversible), EC 2.2.1.1
   D-Ribose 5-phosphate + alpha,beta-Dihydroxyethyl-TPP + 0.173354 prot_G00911 -> ThPP, Thiamine pyrophosphate + 2 H+, proton + Sedoheptulose 7-phosphate  (chloroplast)
   Genes: ATBla_1_3G55910
   KEGG R06863; MetaNetX MNXR143595

36. D-sedoheptulose-7-phosphate:thiamin diphosphate glycolaldehydetransferase, EC 2.2.1.1
   ThPP, Thiamine pyrophosphate + 2 H+, proton + Sedoheptulose 7-phosphate + 0.173354 prot_G00911 -> D-Ribose 5-phosphate + alpha,beta-Dihydroxyethyl-TPP  (chloroplast)
   Genes: ATBla_1_3G55910
   KEGG R06863; MetaNetX MNXR143595

37. Ru5P kinase, EC 2.7.1.19
   Adenosine 5-triphosphate + Ribulose 5-phosphate + 0.0168559 prot_G00380 -> Adenosine 5-diphosphate + H+, proton + Ribulose 1,5-bisphosphate  (chloroplast)
   Genes: ATBla_1_1G38600
   Rhea 19365, 19366; KEGG R01523; MetaNetX MNXR191166

38. ATP:3-phospho-D-glycerate 1-phosphotransferase (reversible), EC 2.7.2.3
   Adenosine 5-diphosphate + 3-Phospho-D-glyceroyl phosphate + 0.00435667 prot_G00392 -> Adenosine 5-triphosphate + 3-Phosphoglycerate  (chloroplast)
   Genes: ATBla_1_1G51300
   Rhea 14801, 14802; KEGG R01512; MetaNetX MNXR191159

39. ATP:3-phospho-D-glycerate 1-phosphotransferase, EC 2.7.2.3
   Adenosine 5-triphosphate + 3-Phosphoglycerate + 0.135432 prot_G00392 -> Adenosine 5-diphosphate + 3-Phospho-D-glyceroyl phosphate  (chloroplast)
   Genes: ATBla_1_1G51300
   Rhea 14801, 14802; KEGG R01512; MetaNetX MNXR191159

40. ATP:3-phospho-D-glycerate 1-phosphotransferase (reversible), EC 2.7.2.3
   Adenosine 5-diphosphate + 3-Phospho-D-glyceroyl phosphate + 0.00436922 prot_G00926 -> Adenosine 5-triphosphate + 3-Phosphoglycerate  (chloroplast)
   Genes: ATBla_1_3G21590
   Rhea 14801, 14802; KEGG R01512; MetaNetX MNXR191159

41. ATP:3-phospho-D-glycerate 1-phosphotransferase, EC 2.7.2.3
   Adenosine 5-triphosphate + 3-Phosphoglycerate + 0.135823 prot_G00926 -> Adenosine 5-diphosphate + 3-Phospho-D-glyceroyl phosphate  (chloroplast)
   Genes: ATBla_1_3G21590
   Rhea 14801, 14802; KEGG R01512; MetaNetX MNXR191159

42. RuBisCO, EC 4.1.1.39
   H2O, water + Ribulose 1,5-bisphosphate + CO2, carbon dioxide + 1.15244 prot_G01498 + 3.58774 prot_O03042 -> 2 H+, proton + 2 3-Phosphoglycerate + rubisco carboxylation/oxygenation constraint  (chloroplast)
   Genes: ATBla_1_5G37930 and AtCg00490
   Rhea 23124, 23125; KEGG R00024; MetaNetX MNXR191185

43. RuBisCO, EC 4.1.1.39
   H2O, water + Ribulose 1,5-bisphosphate + CO2, carbon dioxide + 1.15352 prot_G01352 + 3.58774 prot_O03042 -> 2 H+, proton + 2 3-Phosphoglycerate + rubisco carboxylation/oxygenation constraint  (chloroplast)
   Genes: ATBla_1_5G37940 and AtCg00490
   Rhea 23124, 23125; KEGG R00024; MetaNetX MNXR191185

44. sedoheptulose 1,7-bisphosphate D-glyceraldehyde-3-phosphate-lyase (reversible), EC 4.1.2.13
   glycerone phosphate + Erythrose 4-phosphate + 1.22417 prot_G00516 -> Sedoheptulose 1,7-bisphosphate  (chloroplast)
   Genes: ATBla_1_2G10120
   Rhea 30167, 30168; KEGG R01829; MetaNetX MNXR146784

45. sedoheptulose 1,7-bisphosphate D-glyceraldehyde-3-phosphate-lyase, EC 4.1.2.13
   Sedoheptulose 1,7-bisphosphate + 3264.44 prot_G00516 -> glycerone phosphate + Erythrose 4-phosphate  (chloroplast)
   Genes: ATBla_1_2G10120
   Rhea 30167, 30168; KEGG R01829; MetaNetX MNXR146784

46. sedoheptulose 1,7-bisphosphate D-glyceraldehyde-3-phosphate-lyase (reversible), EC 4.1.2.13
   glycerone phosphate + Erythrose 4-phosphate + 1.24014 prot_G00467 -> Sedoheptulose 1,7-bisphosphate  (chloroplast)
   Genes: ATBla_1_2G21350
   Rhea 30167, 30168; KEGG R01829; MetaNetX MNXR146784

47. sedoheptulose 1,7-bisphosphate D-glyceraldehyde-3-phosphate-lyase, EC 4.1.2.13
   Sedoheptulose 1,7-bisphosphate + 3307.04 prot_G00467 -> glycerone phosphate + Erythrose 4-phosphate  (chloroplast)
   Genes: ATBla_1_2G21350
   Rhea 30167, 30168; KEGG R01829; MetaNetX MNXR146784

48. sedoheptulose 1,7-bisphosphate D-glyceraldehyde-3-phosphate-lyase (reversible), EC 4.1.2.13
   glycerone phosphate + Erythrose 4-phosphate + 1.24274 prot_G00981 -> Sedoheptulose 1,7-bisphosphate  (chloroplast)
   Genes: ATBla_1_4G45840
   Rhea 30167, 30168; KEGG R01829; MetaNetX MNXR146784

49. sedoheptulose 1,7-bisphosphate D-glyceraldehyde-3-phosphate-lyase, EC 4.1.2.13
   Sedoheptulose 1,7-bisphosphate + 3313.98 prot_G00981 -> glycerone phosphate + Erythrose 4-phosphate  (chloroplast)
   Genes: ATBla_1_4G45840
   Rhea 30167, 30168; KEGG R01829; MetaNetX MNXR146784

50. Sedoheptulose 1,7-bisphosphate 1-phosphohydrolase, EC 3.1.3.11, 3.1.3.37
   H2O, water + Sedoheptulose 1,7-bisphosphate + 2.33294 prot_G00737 -> Orthophosphate + Sedoheptulose 7-phosphate  (chloroplast)
   Genes: ATBla_1_3G51350
   Rhea 17461, 17462; KEGG R01845; MetaNetX MNXR146377

51. L-Aspartate:2-oxoglutarate aminotransferase (reversible), EC 2.6.1.1
   Glutamate + Oxaloacetate + 0.0205236 prot_G00554 -> alpha-Ketoglutarate, 2-Oxoglutarate + Aspartate  (chloroplast)
   Genes: ATBla_1_2G22170
   Rhea 21824, 21825; KEGG R00355; MetaNetX MNXR192556

52. L-Aspartate:2-oxoglutarate aminotransferase, EC 2.6.1.1
   alpha-Ketoglutarate, 2-Oxoglutarate + Aspartate + 0.0205236 prot_G00554 -> Glutamate + Oxaloacetate  (chloroplast)
   Genes: ATBla_1_2G22170
   Rhea 21824, 21825; KEGG R00355; MetaNetX MNXR192556

53. L-Aspartate:2-oxoglutarate aminotransferase (reversible), EC 2.6.1.1
   Glutamate + Oxaloacetate + 0.0206248 prot_G01176 -> alpha-Ketoglutarate, 2-Oxoglutarate + Aspartate  (chloroplast)
   Genes: ATBla_1_4G38830
   Rhea 21824, 21825; KEGG R00355; MetaNetX MNXR192556

54. L-Aspartate:2-oxoglutarate aminotransferase, EC 2.6.1.1
   alpha-Ketoglutarate, 2-Oxoglutarate + Aspartate + 0.0206248 prot_G01176 -> Glutamate + Oxaloacetate  (chloroplast)
   Genes: ATBla_1_4G38830
   Rhea 21824, 21825; KEGG R00355; MetaNetX MNXR192556

Subsystem: Calvin-Benson cycle